Valine, leucine and isoleucine degradation in Gardnerella vaginalis
Subsystem of 2702.97 (emmamglass/bacterialvaginosis_interactions), a genome-scale metabolic model of Gardnerella vaginalis. It holds 4 reactions and 3 genes.
The model file names no subsystems; reactions are grouped by the subsystem or pathway that their identifiers have in BiGG, VMH, KEGG or MetaCyc, so a group may be only a fragment of its pathway.
Identifiers like gvg:HMPREF0421_21230 are KEGG genes, often of other species, which seem to stand in for this genome's matching genes.

1. Propionyl-Coa Carboxylase (rxn20619_c), EC 6.4.1.3
   Propionyl-CoA + ATP + H2CO3 => D-methylmalonyl-CoA + ADP + Phosphate + H+  (cytosol)
   Genes: gvg:HMPREF0421_21230 or gvh:HMPREF9231_0304

2. Valine Transaminase (rxn38055_c), EC 2.6.1.42, 2.6.1.6
   L-Valine + 2-Oxoglutarate <=> 3-Methyl-2-oxobutanoate + L-Glutamate  (cytosol)
   Genes: gvg:HMPREF0421_20722

3. Isoleucine Transaminase (rxn38053_c), EC 2.6.1.42
   L-Isoleucine + 2-Oxoglutarate <=> 3MOP + L-Glutamate  (cytosol)
   Genes: gvg:HMPREF0421_20722

4. BRANCHED-CHAINAMINOTRANSFERLEU-RXN (rxn38054_c), EC 2.6.1.42, 2.6.1.6, 2.6.1.67
   L-Leucine + 2-Oxoglutarate <=> 4MOP + L-Glutamate  (cytosol)
   Genes: gvg:HMPREF0421_20722

Genes: gvg:HMPREF0421_21230, gvh:HMPREF9231_0304, gvg:HMPREF0421_20722